# Biosynthesis of nucleotide sugars - Corynebacterium pseudotuberculosis PAT10
KEGG pathway cpz01250
Organism: Corynebacterium pseudotuberculosis PAT10 (Prokaryotes > Bacteria > Actinomycetota > Corynebacterium)
Projected from a reference pathway through KEGG orthologs, so not all of it need apply to this organism.
Class: Pathway map

## UDP-MurNAc biosynthesis, Fru-6P => UDP-MurNAc (module M00995, complete in this genome)
1. D-Fructose 6-phosphate => D-Glucosamine 6-phosphate. L-Glutamine + D-Fructose 6-phosphate <=> L-Glutamate + D-Glucosamine 6-phosphate (R00768, EC 2.6.1.16). Catalysed by glutamine---fructose-6-phosphate transaminase (isomerizing): glmS (CpPAT10_1508).
2. D-Glucosamine 6-phosphate => alpha-D-Glucosamine 1-phosphate. alpha-D-Glucosamine 1-phosphate <=> D-Glucosamine 6-phosphate (R02060, EC 5.4.2.10). Catalysed by phosphoglucosamine mutase: glmM (CpPAT10_0410).
3. alpha-D-Glucosamine 1-phosphate => N-Acetyl-alpha-D-glucosamine 1-phosphate. Acetyl-CoA + alpha-D-Glucosamine 1-phosphate <=> CoA + N-Acetyl-alpha-D-glucosamine 1-phosphate (R05332, EC 2.3.1.157). Catalysed by bifunctional UDP-N-acetylglucosamine pyrophosphorylase / glucosamine-1-phosphate N-acetyltransferase: glmU (CpPAT10_0704).
4. N-Acetyl-alpha-D-glucosamine 1-phosphate => UDP-N-acetyl-alpha-D-glucosamine. UTP + N-Acetyl-alpha-D-glucosamine 1-phosphate <=> Diphosphate + UDP-N-acetyl-alpha-D-glucosamine (R00416, EC 2.7.7.23). Catalysed by bifunctional UDP-N-acetylglucosamine pyrophosphorylase / glucosamine-1-phosphate N-acetyltransferase: glmU.
5. UDP-N-acetyl-alpha-D-glucosamine => UDP-N-acetyl-3-(1-carboxyvinyl)-D-glucosamine. Phosphoenolpyruvate + UDP-N-acetyl-alpha-D-glucosamine <=> UDP-N-acetyl-3-(1-carboxyvinyl)-D-glucosamine + Orthophosphate (R00660, EC 2.5.1.7). Catalysed by UDP-N-acetylglucosamine 1-carboxyvinyltransferase: murA (CpPAT10_1695).
6. UDP-N-acetyl-3-(1-carboxyvinyl)-D-glucosamine => UDP-N-acetylmuramate. UDP-N-acetylmuramate + NAD+ <=> UDP-N-acetyl-3-(1-carboxyvinyl)-D-glucosamine + NADH + H+ (R03191, EC 1.3.1.98). Catalysed by UDP-N-acetylmuramate dehydrogenase: murB (CpPAT10_0260). Alternatively: UDP-N-acetylmuramate + NADP+ <=> UDP-N-acetyl-3-(1-carboxyvinyl)-D-glucosamine + NADPH + H+ (R03192, EC 1.3.1.98). Catalysed by UDP-N-acetylmuramate dehydrogenase: murB.

## UDP-Glc biosynthesis, Glc => UDP-Glc (module M00549, complete in this genome)
1. alpha-D-Glucose => alpha-D-Glucose 6-phosphate. ATP + alpha-D-Glucose <=> ADP + alpha-D-Glucose 6-phosphate (R01786, EC 2.7.1.2). Catalysed by glucokinase: glk (CpPAT10_1413), nanK (CpPAT10_2066). Alternatively: Polyphosphate + alpha-D-Glucose <=> Polyphosphate + alpha-D-Glucose 6-phosphate (R02189, EC 2.7.1.63). Catalysed by polyphosphate glucokinase: ppgk (CpPAT10_1203).
2. alpha-D-Glucose 6-phosphate => D-Glucose 1-phosphate. D-Glucose 1-phosphate <=> alpha-D-Glucose 6-phosphate (R00959, EC 5.4.2.2). Catalysed by phosphoglucomutase: pgm1 (CpPAT10_1690).
3. D-Glucose 1-phosphate => UDP-glucose. UTP + D-Glucose 1-phosphate <=> Diphosphate + UDP-glucose (R00289, EC 2.7.7.9). Catalysed by UTP--glucose-1-phosphate uridylyltransferase: galU (CpPAT10_0668).

## dTDP-L-Rha biosynthesis, Glc-1P => dTDP-L-Rha (module M00793, complete in this genome)
1. D-Glucose 1-phosphate => dTDP-glucose. dTTP + D-Glucose 1-phosphate <=> Diphosphate + dTDP-glucose (R02328, EC 2.7.7.24). Catalysed by glucose-1-phosphate thymidylyltransferase: rfbA (CpPAT10_0238).
2. dTDP-glucose => dTDP-4-oxo-6-deoxy-D-glucose. dTDP-glucose <=> dTDP-4-oxo-6-deoxy-D-glucose + H2O (R06513, EC 4.2.1.46). Catalysed by dTDP-glucose 4,6-dehydratase: rmlB (CpPAT10_0240).
3. dTDP-4-oxo-6-deoxy-D-glucose <=> dTDP-4-dehydro-beta-L-rhamnose (R06514, EC 5.1.3.13). Catalysed by dTDP-4-dehydrorhamnose 3,5-epimerase/reductase: rmlD (CpPAT10_0239).
4. dTDP-4-dehydro-beta-L-rhamnose => dTDP-L-rhamnose. dTDP-L-rhamnose + NADP+ <=> dTDP-4-dehydro-beta-L-rhamnose + NADPH + H+ (R02777, EC 1.1.1.133). Catalysed by dTDP-4-dehydrorhamnose 3,5-epimerase/reductase: rmlD.

## GDP-Man biosynthesis, Fru-6P => GDP-Man (module M01000, complete in this genome)
1. D-Fructose 6-phosphate <=> D-Mannose 6-phosphate. D-Mannose 6-phosphate <=> D-Fructose 6-phosphate (R00772, EC 5.3.1.8). Catalysed by mannose-6-phosphate isomerase: manA (CpPAT10_0512).
2. D-Mannose 6-phosphate <=> D-Mannose 1-phosphate (R01818, EC 5.4.2.8). Catalysed by phosphomannomutase: pmmB (CpPAT10_0166), manB (CpPAT10_0475), manB (CpPAT10_0510).
3. D-Mannose 1-phosphate => GDP-mannose. GTP + D-Mannose 1-phosphate <=> Diphosphate + GDP-mannose (R00885, EC 2.7.7.13). Catalysed by mannose-1-phosphate guanylyltransferase: manC (CpPAT10_0505).

## UDP-Gal biosynthesis, Gal => UDP-Gal (module M00554, complete in this genome)
1. alpha-D-Galactose => alpha-D-Galactose 1-phosphate. ATP + alpha-D-Galactose <=> ADP + alpha-D-Galactose 1-phosphate (R01092, EC 2.7.1.6). Catalysed by galactokinase: galK (CpPAT10_0808), CpPAT10_1486.
2. alpha-D-Galactose 1-phosphate => UDP-alpha-D-galactose. UDP-glucose + alpha-D-Galactose 1-phosphate <=> D-Glucose 1-phosphate + UDP-alpha-D-galactose (R00955, EC 2.7.7.12). Catalysed by UDPglucose--hexose-1-phosphate uridylyltransferase: galT (CpPAT10_0807).

## UDP-Galf biosynthesis, UDP-Glc => UDP-Galf (module M01004, complete in this genome)
1. UDP-glucose <=> UDP-alpha-D-galactose (R00291, EC 5.1.3.2). Catalysed by UDP-glucose 4-epimerase: galE (CpPAT10_1213).
2. UDP-alpha-D-galactose <=> UDP-alpha-D-galactofuranose (R00505, EC 5.4.99.9). Catalysed by UDP-galactopyranose mutase: glf (CpPAT10_1974).

## Further reactions
* D-Glucose 1-phosphate => ADP-glucose. ATP + D-Glucose 1-phosphate <=> Diphosphate + ADP-glucose (R00948, EC 2.7.7.27). Catalysed by glucose-1-phosphate adenylyltransferase: glgC (CpPAT10_0787).
* alpha-D-Glucose 6-phosphate <=> D-Fructose 6-phosphate (R13199, EC 5.3.1.9). Catalysed by glucose-6-phosphate isomerase: pgi (CpPAT10_0639).
* UDP-L-arabinose <=> UDP-L-arabinofuranose (R09009, EC 5.4.99.9). Catalysed by UDP-galactopyranose mutase: glf.

## Modules complete in this genome
* UDP-Glc biosynthesis, Glc => UDP-Glc (M00549)
* UDP-Gal biosynthesis, Gal => UDP-Gal (M00554)
* dTDP-L-Rha biosynthesis, Glc-1P => dTDP-L-Rha (M00793)
* UDP-GlcNAc biosynthesis, prokaryotes, Fru-6P => UDP-GlcNAc (M00909)
* UDP-MurNAc biosynthesis, Fru-6P => UDP-MurNAc (M00995)
* UDP-Galf biosynthesis, UDP-Glc => UDP-Galf (M01004)
* GDP-Man biosynthesis, Fru-6P => GDP-Man (M01000)
